MetaCyc:NAD(P)/NADPH interconversion in Arabidopsis thaliana
Subsystem of Model Exported from COBRA Toolbox (emilpaulitz/PCM), a genome-scale metabolic model of Arabidopsis thaliana. It holds 3 reactions and 8 genes.

1. NADPH:NAD+ oxidoreductase (R00112), EC 1.6.1.1, 1.6.1.2, 1.6.1.3
   Nicotinamide adenine dinucleotide + Nicotinamide adenine dinucleotide phosphate - reduced <-> Nicotinamide adenine dinucleotide - reduced + Nicotinamide adenine dinucleotide phosphate  (chloroplast)
   Rhea 11692, 11693; KEGG R00112; MetaNetX MNXR101898

2. NADP+ 2'-phosphohydrolase (R00118), EC 3.1.3.108
   H2O, water + Nicotinamide adenine dinucleotide phosphate -> Nicotinamide adenine dinucleotide + Orthophosphate  (chloroplast)
   Genes: GRMZM2G110063_T01.CDS or GRMZM2G110063_T02.CDS or GRMZM5G839422_T01.CDS
   Rhea 28050, 28051; KEGG R00118; MetaNetX MNXR101798
   Note: Evidence and GPR from Uniprot or BRENDA

3. ATP:NADH 2'-phosphotransferase (R00105), EC 2.7.1.86
   Adenosine 5-triphosphate + Nicotinamide adenine dinucleotide - reduced -> Nicotinamide adenine dinucleotide phosphate - reduced + Adenosine 5-diphosphate + H+, proton  (chloroplast)
   Genes: Potri.T085300 or Potri.T085900 or Potri.001G256100 or Potri.009G051500 or Potri.011G104400
   Rhea 12260, 12261; KEGG R00105; MetaNetX MNXR106390
   Note: Evidence and GPR from Uniprot or BRENDA